Ruminococcus gnavus ATCC 29149 (cgj-tang/MAMBO_MCMC_run): Cysteine Metabolism
Organism: Mediterraneibacter gnavus ATCC 29149
3 reactions and 4 genes.
The model file names no subsystems; reactions are grouped by the subsystem or pathway that their identifiers have in BiGG, VMH, KEGG or MetaCyc, so a group may be only a fragment of its pathway.

- L-cysteinylglycine + H2O => L-cysteine + Glycine in the cytosol. alanyl aminopeptidase (cys-gly) (EC 3.4.11.1), encoded by 0000000.0.peg.1103 [g82] or 0000000.0.peg.1632 [g83] or 0000000.0.peg.2676 [g84].
- H2O + adenosine 3',5'-bismonophosphate(4-) => AMP + phosphate in the cytosol. 3',5'-bisphosphate nucleotidase (EC 3.1.3.7), no gene assigned.
- O-Acetyl-L-serine + Hydrogen sulfide => acetate + L-cysteine + H+ in the cytosol. cysteine synthase (EC 2.5.1.47), encoded by 411470.6.peg.295 [g195].